Lactobacillus plantarum strain Zhang-LL (Tjmoutinho/Lactobacillus): Aminobenzoate degradation
Organism: Lactiplantibacillus plantarum
3 reactions and 2 genes.
The model file names no subsystems; reactions are grouped by the subsystem or pathway that their identifiers have in BiGG, VMH, KEGG or MetaCyc, so a group may be only a fragment of its pathway.

1. Acylamide aminohydrolase, EC 3.5.1.4
   H2O + Benzamide => NH3 + Benzoate  (cytosol)
   Genes: 1590_._185_._peg_._343

2. rxn03721, EC 3.1.8.1
   H2O + DNTP <=> H+ + PNP + DETP  (cytosol)
   Genes: 1590_._185_._peg_._512

3. rxn03837, EC 3.1.8.1
   H2O + Paraoxon <=> H+ + PNP + Diethylphosphoric acid  (cytosol)
   Genes: 1590_._185_._peg_._512